One subsystem of PlantCoreMetabolism v1.3.0 (NAMlab/PlantEd), a genome-scale metabolic model of an organism or community that the file does not name: 3 reactions.

- 2-KETOGLUTARATE + TYR <-> 0.53 PROTON + GLT + P-HYDROXY-PHENYLPYRUVATE in the cytoplasm. TYROSINE-AMINOTRANSFERASE-RXN:Tyrosine aminotransferase (EC 2.6.1.5), no gene assigned.
- 2-KETOGLUTARATE + TYR <-> P-HYDROXY-PHENYLPYRUVATE + 0.53 PROTON + GLT in the cytoplasm. TYROSINE-AMINOTRANSFERASE-RXN:Tyrosine aminotransferase (EC 2.6.1.5), no gene assigned.
- 2-KETOGLUTARATE + TYR <-> P-HYDROXY-PHENYLPYRUVATE + 0.53 PROTON + GLT in the cytoplasm. TYROSINE-AMINOTRANSFERASE-RXN:Tyrosine aminotransferase (EC 2.6.1.5), no gene assigned.

Subsystem: 4-hydroxyphenylpyruvatebiosynthesis